One subsystem of 1261637.0 (lanl/friendlyNets), a genome-scale metabolic model of Anaerostipes sp. 992a: 3 reactions and 1 gene.
The model file names no subsystems; reactions are grouped by the subsystem or pathway that their identifiers have in BiGG, VMH, KEGG or MetaCyc, so a group may be only a fragment of its pathway.

- H2O + GTP => Formate + H+ + 7,8-Dihydroneopterin 3'-triphosphate in the cytosol. GTP 7,8-8,9-dihydrolase (EC 3.5.4.16), encoded by WP_075670099.1.
- 1-4-Dihydroxy-2-naphthoate + Farnesylfarnesylgeraniol => 2-Demethylmenaquinol 8 + CO2 + PPi in the cytosol. 1,4-dihydroxy-2-naphthoate octaprenyltransferase (EC 2.5.1.74), no gene assigned.
- S-Adenosyl-L-methionine + 2-Demethylmenaquinol 8 => Menaquinol 8 + S-Adenosyl-homocysteine + H+ in the cytosol. S-adenosylmethione:2-demthylmenaquinole methyltransferase (menaquinone 8) (EC 2.1.1.163), no gene assigned.

Subsystem: superpathway of chorismate metabolism